A KEGG organism pathway
Organism: Colwellia sp. MT41 (Prokaryotes > Bacteria > other Gammaproteobacteria > Colwellia)
Projected from a reference pathway through KEGG orthologs, so not all of it need apply to this organism.

Reaction sequence 1:
1. Sulfate => Adenylyl sulfate. ATP + Sulfate <=> Diphosphate + Adenylyl sulfate (R00529, EC 2.7.7.4). Catalysed by sulfate adenylyltransferase subunit 1: CMT41_10435; sulfate adenylyltransferase subunit 2: CMT41_10440.
2. Adenylyl sulfate => 3'-Phosphoadenylyl sulfate. ATP + Adenylyl sulfate <=> ADP + 3'-Phosphoadenylyl sulfate (R00509, EC 2.7.1.25). Catalysed by adenylylsulfate kinase: CMT41_10425.
3. 3'-Phosphoadenylyl sulfate => Sulfite. Thioredoxin + 3'-Phosphoadenylyl sulfate <=> Thioredoxin disulfide + Sulfite + Adenosine 3',5'-bisphosphate (R02021, EC 1.8.4.8). Catalysed by phosphoadenosine phosphosulfate reductase: CMT41_16915.
4. Sulfite => Hydrogen sulfide. Hydrogen sulfide + 3 NADP+ + 3 H2O <=> Sulfite + 3 NADPH + 3 H+ (R00858, EC 1.8.1.2). Catalysed by sulfite reductase (NADPH) flavoprotein alpha-component: CMT41_16905; sulfite reductase (NADPH) hemoprotein beta-component: CMT41_16910.

Further reactions:
Hydrogen sulfide => L-Cysteine. O-Acetyl-L-serine + Hydrogen sulfide <=> L-Cysteine + Acetate (R00897, EC 2.5.1.47). Catalysed by cysteine synthase: CMT41_03030, CMT41_09995.

Name of this pathway: Sulfur cycle - Colwellia sp. MT41
KEGG pathway com01320
Class: Pathway map

Modules complete in this genome:
Cysteine biosynthesis, serine => cysteine (M00021)
Assimilatory sulfate reduction, sulfate => H2S (M00176)
